Generated from BioCyc Pathway/Genome Database (SystemsBioinformatics/pub-data): L-arginine degradation II (AST pathway)
Organism: an organism or community that the file does not name
5 reactions and 1 gene.

reaction | equation | compartment | EC | gene rule | PMID
ARGININE-N-SUCCINYLTRANSFERASE-RXN: succinyl-CoA:L-arginine N2-succinyltransferase | succinyl-CoA + L-arginine → N2-succinyl-L-arginine + CoA + H+ | CCO-CYTOSOL | 2.3.1.109 | - | -
SUCCARGDIHYDRO-RXN: N2-succinyl-L-arginine iminohydrolase (decarboxylating) | N2-succinyl-L-arginine + 2 H2O + 2 H+ → N2-succinyl-L-ornithine + CO2 + 2 ammonium | CCO-CYTOSOL | 3.5.3.23 | - | -
SUCCORNTRANSAM-RXN: N2-succinyl-L-ornithine:2-oxoglutarate 5-aminotransferase | N2-succinyl-L-ornithine + 2-oxoglutarate ⇌ N2-succinyl-L-glutamate 5-semialdehyde + L-glutamate | CCO-CYTOSOL | 2.6.1.81 | - | -
SUCCGLUALDDEHYD-RXN: N-succinyl-L-glutamate 5-semialdehyde:NAD+ oxidoreductase | N2-succinyl-L-glutamate 5-semialdehyde + NAD+ + H2O → N2-succinylglutamate + NADH + 2 H+ | CCO-CYTOSOL | 1.2.1.71 | - | -
SUCCGLUDESUCC-RXN: N-succinyl-L-glutamate amidohydrolase | N2-succinylglutamate + H2O → succinate + L-glutamate | CCO-CYTOSOL | 3.5.1.96 | BP1176 | -